Shewanella_baltica_A7_bc53__testmultiplegenomes_RAST_fbamodel_SEED_model (TheMEMOLab/SalmonMicrobialGenomeAtlas_SMGA): Histidine metabolism
Organism: Shewanella baltica
15 reactions and 17 genes.
The model file names no subsystems; reactions are grouped by the subsystem or pathway that their identifiers have in BiGG, VMH, KEGG or MetaCyc, so a group may be only a fragment of its pathway.

- 2-Oxoglutarate + L-histidinol-phosphate <=> L-Glutamate + imidazole acetol-phosphate in the cytosol_0. 5-Amino-2-oxopentanoate:2-oxoglutarate aminotransferase (EC 2.6.1.9), encoded by Shewanella_baltica_A7_bc53__testmultiplegenomes.RAST.CDS.2185.
- L-Glutamate + Formamide => H2O + N-Formimino-L-glutamate in the cytosol_0. N-Formimino-L-glutamate formiminohydrolase (EC 3.5.3.8), encoded by Shewanella_baltica_A7_bc53__testmultiplegenomes.RAST.CDS.4380.
- ATP + PRPP => PPi + H+ + Phosphoribosyl-ATP in the cytosol_0. 1 5 phospho D ribosyl ATP diphosphate phospho alpha D ribosyl transferase (EC 2.4.2.17), encoded by Shewanella_baltica_A7_bc53__testmultiplegenomes.RAST.CDS.2187.
- H2O + Phosphoribosyl-ATP => PPi + 2 H+ + Phosphoribosyl-AMP in the cytosol_0. Phosphoribosyl-ATP pyrophosphohydrolase (EC 3.6.1.31), encoded by Shewanella_baltica_A7_bc53__testmultiplegenomes.RAST.CDS.2179.
- H2O + Phosphoribosyl-AMP <=> phosphoribosylformiminoaicar-phosphate in the cytosol_0. 1-(5-phospho-D-ribosyl)-AMP 1,6-hydrolase (EC 3.5.4.19), encoded by Shewanella_baltica_A7_bc53__testmultiplegenomes.RAST.CDS.2179.
- H+ + phosphoribosylformiminoaicar-phosphate <=> phosphoribulosylformimino-AICAR-phosphate in the cytosol_0. N 5 Phospho D ribosylformimino 5 amino 1 5 phospho D ribosyl 4 imidazolecarboxamide ketol isomerase (EC 5.3.1.16), encoded by Shewanella_baltica_A7_bc53__testmultiplegenomes.RAST.CDS.2181.
- L-Glutamine + phosphoribulosylformimino-AICAR-phosphate => L-Glutamate + 2 H+ + D-erythro-imidazol-glycerol-phosphate + AICAR in the cytosol_0. Imidazole-glycerol-3-phosphate synthase (EC 2.4.2.-, 4.1.3.-, 4.3.2.10), encoded by (Shewanella_baltica_A7_bc53__testmultiplegenomes.RAST.CDS.2183 or Shewanella_baltica_A7_bc53__testmultiplegenomes.RAST.CDS.2182) or Shewanella_baltica_A7_bc53__testmultiplegenomes.RAST.CDS.2180.
- D-erythro-imidazol-glycerol-phosphate => H2O + imidazole acetol-phosphate in the cytosol_0. D-erythro-1-(Imidazol-4-yl)glycerol 3-phosphate hydro-lyase (EC 4.2.1.19), encoded by Shewanella_baltica_A7_bc53__testmultiplegenomes.RAST.CDS.2184.
- H2O + L-histidinol-phosphate => Phosphate + L-Histidinol in the cytosol_0. L-Histidinol-phosphate phosphohydrolase (EC 3.1.3.15), encoded by Shewanella_baltica_A7_bc53__testmultiplegenomes.RAST.CDS.2184.
- NAD + L-Histidinol <=> NADH + H+ + L-Histidinal in the cytosol_0. L-Histidinol:NAD+ oxidoreductase (EC 1.1.1.23), encoded by Shewanella_baltica_A7_bc53__testmultiplegenomes.RAST.CDS.2186.
- H2O + NAD + L-Histidinal => NADH + 2 H+ + L-Histidine in the cytosol_0. L-Histidinal:NAD+ oxidoreductase (EC 1.1.1.23), encoded by Shewanella_baltica_A7_bc53__testmultiplegenomes.RAST.CDS.2186.
- L-Histidine => NH3 + Urocanate in the cytosol_0. L histidine ammonia lyase urocanate forming (EC 4.3.1.3), encoded by Shewanella_baltica_A7_bc53__testmultiplegenomes.RAST.CDS.1795 or Shewanella_baltica_A7_bc53__testmultiplegenomes.RAST.CDS.112 or Shewanella_baltica_A7_bc53__testmultiplegenomes.RAST.CDS.1794.
- H+ + 4-Imidazolone-5-propanoate <=> H2O + Urocanate in the cytosol_0. 4,5-Dihydro-4-oxo-5-imidazolepropanoate hydro-lyase (EC 4.2.1.49), encoded by Shewanella_baltica_A7_bc53__testmultiplegenomes.RAST.CDS.111.
- H2O + H+ + 4-Imidazolone-5-propanoate => N-Formimino-L-glutamate in the cytosol_0. 4-imidazolone-5-propanoate amidohydrolase (EC 3.5.2.7), encoded by Shewanella_baltica_A7_bc53__testmultiplegenomes.RAST.CDS.109.
- H2O + NAD + Imidazole acetaldehyde => NADH + 2 H+ + 4-Imidazoleacetate in the cytosol_0. Imidazole acetaldehyde:NAD+ oxidoreductase (EC 1.2.1.3), encoded by Shewanella_baltica_A7_bc53__testmultiplegenomes.RAST.CDS.276 or Shewanella_baltica_A7_bc53__testmultiplegenomes.RAST.CDS.3783.

Genes: Shewanella_baltica_A7_bc53__testmultiplegenomes.RAST.CDS.2185, Shewanella_baltica_A7_bc53__testmultiplegenomes.RAST.CDS.1795, Shewanella_baltica_A7_bc53__testmultiplegenomes.RAST.CDS.112, Shewanella_baltica_A7_bc53__testmultiplegenomes.RAST.CDS.1794, Shewanella_baltica_A7_bc53__testmultiplegenomes.RAST.CDS.2187, Shewanella_baltica_A7_bc53__testmultiplegenomes.RAST.CDS.2184, Shewanella_baltica_A7_bc53__testmultiplegenomes.RAST.CDS.2186, Shewanella_baltica_A7_bc53__testmultiplegenomes.RAST.CDS.2179, Shewanella_baltica_A7_bc53__testmultiplegenomes.RAST.CDS.2181, Shewanella_baltica_A7_bc53__testmultiplegenomes.RAST.CDS.109, Shewanella_baltica_A7_bc53__testmultiplegenomes.RAST.CDS.2183, Shewanella_baltica_A7_bc53__testmultiplegenomes.RAST.CDS.2182, Shewanella_baltica_A7_bc53__testmultiplegenomes.RAST.CDS.2180, Shewanella_baltica_A7_bc53__testmultiplegenomes.RAST.CDS.276, Shewanella_baltica_A7_bc53__testmultiplegenomes.RAST.CDS.3783, Shewanella_baltica_A7_bc53__testmultiplegenomes.RAST.CDS.4380, Shewanella_baltica_A7_bc53__testmultiplegenomes.RAST.CDS.111